Styrene degradation in Campylobacter showae
Subsystem of 204.182 (emmamglass/ProbioticsAndWomensHealth), a genome-scale metabolic model of Campylobacter showae. It holds 3 reactions and 3 genes.
The model file names no subsystems; reactions are grouped by the subsystem or pathway that their identifiers have in BiGG, VMH, KEGG or MetaCyc, so a group may be only a fragment of its pathway.
Identifiers like lagg:B0E33_10030 are KEGG genes, often of other species, which seem to stand in for this genome's matching genes.

reaction | equation | compartment | EC | gene rule | PMID
rxn38278_c: Acrylamidase | Acrylamide + H2O => Acrylate + NH3 | cytosol | 3.5.1.4 | lagg:B0E33_10030 | -
rxn03704_c: rxn03704 | 3-Vinylcatechol + O2 => 2-Hydroxy-6-oxoocta-2,4,7-trienoate + H+ | cytosol | 1.13.11.2 | fam:OYT1_ch0909 | -
rxn31354_c: NIT2 (NITRILASE 2) | NH3 + PACT => Benzyl cyanide + 2 H2O + H+ | cytosol | 3.5.5.1 | ccv:CCV52592_0982 | -

Genes: lagg:B0E33_10030, fam:OYT1_ch0909, ccv:CCV52592_0982